Brucella melitensis 16M (ModelSEED/ProjectNotebooks): Reactions with no subsystem (part 3 of 3)
Organism: Brucella melitensis
367 reactions and 245 genes.

- phosphatidylserine ditetradec-7-enoyl + 2 H+ <-> phosphatidylethanolamine ditetradec-7-enoyl + CO2 in the cytosol. Phosphatidylserine decarboxylase (n-C14:1) (EC 4.1.1.65), encoded by peg_1490.
- Glycerol-3-phosphate + Myristoyl-ACP -> ACP + 1-tetradecanoyl-sn-glycerol 3-phosphate in the cytosol. glycerol-3-phosphate acyltransferase (C14:0) (EC 2.3.1.15), encoded by peg_2728 and peg_1180.
- Glycerol-3-phosphate + Palmitoyl-ACP -> 1-hexadecanoyl-sn-glycerol 3-phosphate + ACP in the cytosol. glycerol-3-phosphate acyltransferase (C16:0) (EC 2.3.1.15), encoded by peg_2728 and peg_1180.
- 1-hexadecanoyl-sn-glycerol 3-phosphate + Palmitoyl-ACP -> 1,2-dihexadecanoyl-sn-glycerol 3-phosphate + ACP in the cytosol. 1-hexadecanoyl-sn-glycerol 3-phosphate O-acyltransferase (n-C16:0) (EC 2.3.1.51), encoded by peg_75 or peg_1976.
- ATP + 1,2-Diacyl-sn-glycerol dihexadecanoyl <-> 1,2-dihexadecanoyl-sn-glycerol 3-phosphate + ADP in the cytosol. diacylglycerol kinase (n-C16:0) (EC 2.7.1.107), encoded by peg_969.
- 1,2-dihexadecanoyl-sn-glycerol 3-phosphate + CTP <-> CDP-1,2-dihexadecanoylglycerol + PPi in the cytosol. CDP-diacylglycerol synthetase (n-C16:0) (EC 2.7.7.41), encoded by peg_827.
- CDP-1,2-dihexadecanoylglycerol + L-Serine -> phosphatidylserine dihexadecanoyl + CMP + H+ in the cytosol. Phosphatidylserine syntase (n-C16:0) (EC 2.7.8.8), encoded by peg_1489.
- phosphatidylserine dihexadecanoyl + 2 H+ <-> phosphatidylethanolamine dihexadecanoyl + CO2 in the cytosol. Phosphatidylserine decarboxylase (n-C16:0) (EC 4.1.1.65), encoded by peg_1490.
- 1-hexadecanoyl-sn-glycerol 3-phosphate + Palmitoyl-CoA -> CoA + 1,2-dihexadecanoyl-sn-glycerol 3-phosphate in the cytosol. palmitoyl-1-acylglycerol-3-phosphate O-acyltransferase (EC 2.3.1.51), encoded by peg_75 or peg_1976.
- Glycerol-3-phosphate + Palmitoyl-CoA -> CoA + 1-hexadecanoyl-sn-glycerol 3-phosphate in the cytosol. palmitoyl-glycerol-3-phosphate O-acyltransferase (EC 2.3.1.15), encoded by peg_2728 and peg_1180.
- 2-hexadec-9-enoyl-sn-glycerol 3-phosphate + H2O <-> Glycerol-3-phosphate + hexadecenoate + H+ in the cytosol. Lysophospholipase L2 (2-acylglycerophosphotidate, n-C16:1) (EC 3.1.1.5), encoded by peg_551 or peg_2106.
- 2-hexadecanoyl-sn-glycerol 3-phosphate + H2O <-> Palmitate + Glycerol-3-phosphate + H+ in the cytosol. Lysophospholipase L2 (2-acylglycerophosphotidate, n-C16:0) (EC 3.1.1.5), encoded by peg_551 or peg_2106.
- 2-octadec-11-enoyl-sn-glycerol 3-phosphate + H2O <-> octadecenoate + Glycerol-3-phosphate + H+ in the cytosol. Lysophospholipase L2 (2-acylglycerophosphotidate, n-C18:1) (EC 3.1.1.5), encoded by peg_551 or peg_2106.
- 2-octadecanoyl-sn-glycerol 3-phosphate + H2O <-> ocdca + Glycerol-3-phosphate + H+ in the cytosol. Lysophospholipase L2 (2-acylglycerophosphotidate, n-C18:0) (EC 3.1.1.5), encoded by peg_551 or peg_2106.
- H2O + 2-tetradecanoyl-sn-glycerol 3-phosphate <-> Myristic acid + Glycerol-3-phosphate + H+ in the cytosol. Lysophospholipase L2 (2-acylglycerophosphotidate, n-C14:0) (EC 3.1.1.5), encoded by peg_551 or peg_2106.
- 2-dodecanoyl-sn-glycerol 3-phosphate + H2O <-> ddca + Glycerol-3-phosphate + H+ in the cytosol. Lysophospholipase L2 (2-acylglycerophosphotidate, n-C12:0) (EC 3.1.1.5), encoded by peg_551 or peg_2106.
- 2-tetradec-7-enoyl-sn-glycerol 3-phosphate + H2O <-> tetradecenoate + Glycerol-3-phosphate + H+ in the cytosol. Lysophospholipase L2 (2-acylglycerophosphotidate, n-C14:1) (EC 3.1.1.5), encoded by peg_551 or peg_2106.
- 2-Acyl-sn-glycero-3-phosphoethanolamine tetradec-7-enoyl + H2O <-> Glycerophosphoethanolamine + tetradecenoate + H+ in the cytosol. Lysophospholipase L2 (2-acylglycerophosphoethanolamine, n-C14:1) (EC 3.1.1.5), encoded by peg_551 or peg_2106.
- 2-Acyl-sn-glycero-3-phosphoethanolamine (n-C18:0) + H2O <-> Glycerophosphoethanolamine + ocdca_C18H35O2 + H+ in the cytosol. Lysophospholipase L2 (2-acylglycerophosphoethanolamine, n-C18:0), encoded by peg_551 or peg_2106.
- 2-Acyl-sn-glycero-3-phosphoethanolamine dodecanoyl + H2O <-> Glycerophosphoethanolamine + ddca + H+ in the cytosol. Lysophospholipase L2 (2-acylglycerophosphoethanolamine, n-C12:0) (EC 3.1.1.5), encoded by peg_551 or peg_2106.
- 2-Acyl-sn-glycero-3-phosphoethanolamine tetradecanoyl + H2O <-> Glycerophosphoethanolamine + Myristic acid + H+ in the cytosol. Lysophospholipase L2 (2-acylglycerophosphoethanolamine, n-C14:0) (EC 3.1.1.5), encoded by peg_551 or peg_2106.
- 2-Acyl-sn-glycero-3-phosphoethanolamine (n-C16:0) + H2O <-> Glycerophosphoethanolamine + Palmitate + H+ in the cytosol. Lysophospholipase L2 (2-acylglycerophosphoethanolamine, n-C16:0) (EC 3.1.1.5), encoded by peg_551 or peg_2106.
- 2-Acyl-sn-glycero-3-phosphoglycerol hexadecanoyl + H2O <-> Palmitate + Glycerophosphoglycerol + H+ in the cytosol. Lysophospholipase L2 (2-acylglycerophosphoglycerol, n-C16:0) (EC 3.1.1.5), encoded by peg_551 or peg_2106.
- H2O + 1-Acyl-sn-glycero-3-phosphoglycerol hexadecanoyl <-> Palmitate + Glycerophosphoglycerol + H+ in the cytosol. Lysophospholipase L1 (2-acylglycerophosphoglycerol, n-C16:0) (periplasm) (EC 3.1.1.5), encoded by peg_551 or peg_2106.
- 1-Acyl-sn-glycero-3-phosphoethanolamine hexadecanoyl + H2O <-> Glycerophosphoethanolamine + Palmitate + H+ in the cytosol. Lysophospholipase L1 (2-acylglycerophosphoethanolamine, n-C16:0) (periplasm) (EC 3.1.1.5), encoded by peg_551 or peg_2106.
- 2-Acyl-sn-glycero-3-phosphoethanolamine (n-C18:0) + H2O <-> ocdca + Glycerophosphoethanolamine + H+ in the cytosol. Lysophospholipase L2 (2-acylglycerophosphoethanolamine, n-C18:0) (EC 3.1.1.5), encoded by peg_551 or peg_2106.
- 2-Acyl-sn-glycero-3-phosphoethanolamine hexadec-9-enoyl + H2O <-> Glycerophosphoethanolamine + hexadecenoate + H+ in the cytosol. Lysophospholipase L2 (2-acylglycerophosphoethanolamine, n-C16:1) (EC 3.1.1.5), encoded by peg_551 or peg_2106.
- 2-Acyl-sn-glycero-3-phosphoethanolamine octadec-11-enoyl + H2O <-> Glycerophosphoethanolamine + octadecenoate + H+ in the cytosol. Lysophospholipase L2 (2-acylglycerophosphoethanolamine, n-C18:1) (EC 3.1.1.5), encoded by peg_551 or peg_2106.
- 1-Acyl-sn-glycero-3-phosphoethanolamine tetradec-7-enoyl + H2O <-> Glycerophosphoethanolamine + tetradecenoate + H+ in the cytosol. Lysophospholipase L1 (2-acylglycerophosphoethanolamine, n-C14:1) (periplasm) (EC 3.1.1.5), encoded by peg_551 or peg_2106.
- 1-Acyl-sn-glycero-3-phosphoethanolamine tetradecanoyl + H2O <-> Glycerophosphoethanolamine + Myristic acid + H+ in the cytosol. Lysophospholipase L1 (2-acylglycerophosphoethanolamine, n-C14:0) (periplasm) (EC 3.1.1.5), encoded by peg_551 or peg_2106.
- 1-Acyl-sn-glycero-3-phosphoethanolamine hexadec-9-enoyl + H2O <-> Glycerophosphoethanolamine + hexadecenoate + H+ in the cytosol. Lysophospholipase L1 (2-acylglycerophosphoethanolamine, n-C16:1) (periplasm) (EC 3.1.1.5), encoded by peg_551 or peg_2106.
- H2O + 1-Acyl-sn-glycero-3-phosphoethanolamine dodecanoyl <-> Glycerophosphoethanolamine + ddca + H+ in the cytosol. Lysophospholipase L1 (2-acylglycerophosphoethanolamine, n-C12:0) (periplasm) (EC 3.1.1.5), encoded by peg_551 or peg_2106.
- L-2-Lysophosphatidylethanolamine + H2O <-> Glycerophosphoethanolamine + octadecenoate + H+ in the cytosol. Lysophospholipase L1 (2-acylglycerophosphoethanolamine, n-C18:1) (periplasm) (EC 3.1.1.5), encoded by peg_551 or peg_2106.
- CoA + ATP + octadecenoate + H+ -> AMP + PPi + Octadecenoyl-CoA in the cytosol. fatty-acid--CoA ligase (octadecenoate), encoded by peg_1631.
- 2-Acyl-sn-glycero-3-phosphoglycerol octadec-11-enoyl + H2O <-> octadecenoate + Glycerophosphoglycerol + H+ in the cytosol. Lysophospholipase L2 (2-acylglycerophosphoglycerol, n-C18:1) (EC 3.1.1.5), encoded by peg_551 or peg_2106.
- 2-Acyl-sn-glycero-3-phosphoglycerol octadecanoyl + H2O <-> Glycerophosphoglycerol + ocdca_C18H35O2 + H+ in the cytosol. Lysophospholipase L2 (2-acylglycerophosphoglycerol, n-C18:0), encoded by peg_551 or peg_2106.
- 1-Acyl-sn-glycero-3-phosphoglycerol octadecanoyl + H2O <-> Glycerophosphoglycerol + ocdca_C18H35O2 + H+ in the cytosol. Lysophospholipase L1 (2-acylglycerophosphoglycerol, n-C18:0) (periplasm), encoded by peg_551 or peg_2106.
- 2-Acyl-sn-glycero-3-phosphoglycerol octadecanoyl + H2O <-> ocdca + Glycerophosphoglycerol + H+ in the cytosol. Lysophospholipase L2 (2-acylglycerophosphoglycerol, n-C18:0) (EC 3.1.1.5), encoded by peg_551 or peg_2106.
- 1-Acyl-sn-glycero-3-phosphoglycerol octadecanoyl + H2O <-> ocdca + Glycerophosphoglycerol + H+ in the cytosol. Lysophospholipase L1 (2-acylglycerophosphoglycerol, n-C18:0) (periplasm) (EC 3.1.1.5), encoded by peg_551 or peg_2106.
- 2-Acyl-sn-glycero-3-phosphoglycerol hexadec-9-enoyl + H2O <-> Glycerophosphoglycerol + hexadecenoate + H+ in the cytosol. Lysophospholipase L2 (2-acylglycerophosphoglycerol, n-C16:1) (EC 3.1.1.5), encoded by peg_551 or peg_2106.
- 2-Acyl-sn-glycero-3-phosphoglycerol dodecanoyl + H2O <-> ddca + Glycerophosphoglycerol + H+ in the cytosol. Lysophospholipase L2 (2-acylglycerophosphoglycerol, n-C12:0) (EC 3.1.1.5), encoded by peg_551 or peg_2106.
- 1-Acyl-sn-glycero-3-phosphoglycerol dodecanoyl + H2O <-> ddca + Glycerophosphoglycerol + H+ in the cytosol. Lysophospholipase L1 (2-acylglycerophosphoglycerol, n-C12:0) (periplasm) (EC 3.1.1.5), encoded by peg_551 or peg_2106.
- 2-Acyl-sn-glycero-3-phosphoglycerol tetradec-7-enoyl + H2O <-> tetradecenoate + Glycerophosphoglycerol + H+ in the cytosol. Lysophospholipase L2 (2-acylglycerophosphoglycerol, n-C14:1) (EC 3.1.1.5), encoded by peg_551 or peg_2106.
- H2O + 2-Acyl-sn-glycero-3-phosphoglycerol tetradecanoyl <-> Myristic acid + Glycerophosphoglycerol + H+ in the cytosol. Lysophospholipase L2 (2-acylglycerophosphoglycerol, n-C14:0) (EC 3.1.1.5), encoded by peg_551 or peg_2106.
- 1-Acyl-sn-glycero-3-phosphoglycerol octadec-11-enoyl + H2O <-> octadecenoate + Glycerophosphoglycerol + H+ in the cytosol. Lysophospholipase L1 (2-acylglycerophosphoglycerol, n-C18:1) (periplasm) (EC 3.1.1.5), encoded by peg_551 or peg_2106.
- 1-Acyl-sn-glycero-3-phosphoglycerol tetradec-7-enoyl + H2O <-> tetradecenoate + Glycerophosphoglycerol + H+ in the cytosol. Lysophospholipase L1 (2-acylglycerophosphoglycerol, n-C14:1) (periplasm) (EC 3.1.1.5), encoded by peg_551 or peg_2106.
- 1-Acyl-sn-glycero-3-phosphoglycerol tetradecanoyl + H2O <-> Myristic acid + Glycerophosphoglycerol + H+ in the cytosol. Lysophospholipase L1 (2-acylglycerophosphoglycerol, n-C14:0) (periplasm) (EC 3.1.1.5), encoded by peg_551 or peg_2106.
- H2O + 1-Acyl-sn-glycero-3-phosphoglycerol hexadec-9-enoyl <-> Glycerophosphoglycerol + hexadecenoate + H+ in the cytosol. Lysophospholipase L1 (2-acylglycerophosphoglycerol, n-C16:1) (periplasm) (EC 3.1.1.5), encoded by peg_551 or peg_2106.
- CoA + ATP + hexadecenoate + H+ -> Hexadecenoyl-CoA + AMP + PPi in the cytosol. fatty-acid--CoA ligase (hexadecenoate), peroxisomal, encoded by peg_1631.
- Nitrate + 2 H+ -> Nitrite + H2O in the cytosol. rxn00574, spontaneous (no gene).
- L-2-Lysophosphatidylethanolamine + H2O + H+ -> Glycerophosphoethanolamine + ocdca_C18H35O2 in the cytosol. Lysophospholipase L1 (2-acylglycerophosphoethanolamine, n-C18:0) (periplasm), encoded by peg_551 or peg_2106.
- FADH2 + Ubiquinone-8 -> Ubiquinol-8 + FAD in the cytosol. succinate dehyrdogenase, encoded by peg_161 and peg_162 and peg_160 and peg_159.
- Anteisopentadecanoyllipoteichoic acid (n=24), linked, unsubstituted + 24 UDP-N-acetylglucosamine <-> Anteisopentadecanoyllipoteichoic acid (n=24), linked, N-acetyl-D-glucosamine + 24 UDP in the cytosol. anteisopentadecanoyl-lipoteichoic acid synthesis (n=24), linked, N-acetylglucosamine substituted (EC 2.7.8.-), encoded by peg_2899.
- 24 UDP-N-acetylglucosamine + Isopentadecanoyllipoteichoic acid (n=24), linked, unsubstituted <-> Isopentadecanoyllipoteichoic acid (n=24), linked, N-acetyl-D-glucosamine + 24 UDP in the cytosol. isopentadecanoyl-lipoteichoic acid synthesis (n=24), linked, N-acetylglucosamine substituted (EC 2.7.8.-), encoded by peg_2899.
- Isotetradecanoyllipoteichoic acid (n=24), linked, unsubstituted + 24 UDP-N-acetylglucosamine <-> Isotetradecanoyllipoteichoic acid (n=24), linked, N-acetyl-D-glucosamine + 24 UDP in the cytosol. isotetradecanoyl-lipoteichoic acid synthesis (n=24), linked, N-acetylglucosamine substituted (EC 2.7.8.-), encoded by peg_2899.
- Anteisoheptadecanoyllipoteichoic acid (n=24), linked, unsubstituted + 24 UDP-N-acetylglucosamine <-> 24 UDP + Anteisoheptadecanoyllipoteichoic acid (n=24), linked, N-acetyl-D-glucosamine in the cytosol. anteisoheptadecanoyl-lipoteichoic acid synthesis (n=24), linked, N-acetylglucosamine substituted (EC 2.7.8.-), encoded by peg_2899.
- 24 UDP-N-acetylglucosamine + Isoheptadecanoyllipoteichoic acid (n=24), linked, unsubstituted <-> Isoheptadecanoyllipoteichoic acid (n=24), linked, N-acetyl-D-glucosamine + 24 UDP in the cytosol. isoheptadecanoyl-lipoteichoic acid synthesis (n=24), linked, N-acetylglucosamine substituted (EC 2.7.8.-), encoded by peg_2899.
- dATP + GMP <-> GDP + dADP in the cytosol. guanylate kinase (GMP:dATP), encoded by peg_881 or peg_1468.
- 24 UDP-N-acetylglucosamine + Isohexadecanoyllipoteichoic acid (n=24), linked, unsubstituted <-> Isohexadecanoyllipoteichoic acid (n=24), linked, N-acetyl-D-glucosamine + 24 UDP in the cytosol. isohexadecanoyl-lipoteichoic acid synthesis (n=24), linked, N-acetylglucosamine substituted (EC 2.7.8.-), encoded by peg_2899.
- Stearoyllipoteichoic acid (n=24), linked, unsubstituted + 24 UDP-N-acetylglucosamine <-> Stearoyllipoteichoic acid (n=24), linked, N-acetyl-D-glucosamine + 24 UDP in the cytosol. stearoyl-lipoteichoic acid synthesis (n=24), linked, N-acetylglucosamine substituted (EC 2.7.8.-), encoded by peg_2899.
- Myristoyllipoteichoic acid (n=24), linked, unsubstituted + 24 UDP-N-acetylglucosamine <-> 24 UDP + Myristoyllipoteichoic acid (n=24), linked, N-acetyl-D-glucosamine in the cytosol. myristoyl-lipoteichoic acid synthesis (n=24), linked, N-acetylglucosamine substituted (EC 2.7.8.-), encoded by peg_2899.
- Palmitoyllipoteichoic acid (n=24), linked, unsubstituted + 24 UDP-N-acetylglucosamine <-> Palmitoyllipoteichoic acid (n=24), linked, N-acetyl-D-glucosamine + 24 UDP in the cytosol. palmitoyl-lipoteichoic acid synthesis (n=24), linked, N-acetylglucosamine substituted (EC 2.7.8.-), encoded by peg_2899.
- NAD + 3-Hydroxyisobutyrate <-> NADH + 3-Oxo-2-methylpropanoate + H+ in the cytosol. 3-Hydroxy-2-methylpropanoate:NAD+ oxidoreductase (EC 1.1.1.31), encoded by peg_99 or peg_2274 or peg_1023 or peg_2557 or peg_3080 or peg_687.
- 3-Oxo-2-methylpropanoate + NAD + CoA <-> NADH + Propionyl-CoA + CO2 in the cytosol. 2-Methyl-3-oxopropanoate:NAD+ oxidoreductase (CoA-propanoylating) (EC 1.2.1.27), encoded by peg_219.
- Dihydrolipoamide + NAD <-> Lipoamide + NADH + H+ in the cytosol. Dihydrolipoamide:NAD+ oxidoreductase (EC 1.8.1.4), encoded by peg_145 or peg_856 or peg_2805 or peg_2804.
- Isopentenyldiphosphate + pendp -> all-trans-Hexaprenyl diphosphate + PPi in the cytosol. PPTT (EC 2.5.1.-, 2.5.1.33), encoded by peg_1531 or peg_270.
- all-trans-Hexaprenyl diphosphate + Isopentenyldiphosphate -> all-trans-Heptaprenyl diphosphate + PPi in the cytosol. trans-hexaprenyltranstransferase (EC 2.5.1.-, 2.5.1.30), encoded by peg_1531 or peg_270.
- all-trans-Heptaprenyl diphosphate + Isopentenyldiphosphate -> Farnesylfarnesylgeraniol + PPi in the cytosol. rxn12008 (EC 2.5.1.-), encoded by peg_1531 or peg_270.
- Adenosine 3-5-bisphosphate + H2O -> Phosphate + AMP + H+ in the cytosol. Adenosine 3',5'-bisphosphate 3'(2')-phosphohydrolase (EC 3.1.3.7), encoded by peg_1752.
- Undecaprenyl-diphospho-N-acetylmuramoyl-(N-acetylglucosamine)-L-alanyl-D-glutamyl-L-lysyl-D-alanyl-D-alanine + ATP + NH3 -> Undecaprenyl-diphospho-N-acetylmuramoyl-(N-acetylglucosamine)-L-alanyl-D-glutaminyl-L-lysyl-D-alanyl-D-alanine + Phosphate + ADP + H+ in the cytosol. Undecaprenyl-diphospho-N-acetylmuramoyl-(N-acetylglucosamine)- (EC 6.3.1.2), encoded by peg_978.
- ATP + NH3 + Undecaprenyl-diphospho-N-acetylmuramoyl--N-acetylglucosamine-L-ala-D-glu-meso-2-6-diaminopimeloyl-D-ala-D-ala -> Phosphate + ADP + H+ + Undecaprenyl-diphospho-N-acetylmuramoyl-(N-acetylglucosamine)-L-alanyl-D-glutaminyl-meso-2,6-diaminopimeloyl-D-alanyl-D-alanine in the cytosol. Undecaprenyl-diphospho-N-acetylmuramoyl-(N-acetylglucosamine)- (EC 6.3.1.2), encoded by peg_978.
- ATP + heptosyl-heptosyl-kdo2-lipidA <-> ADP + phospho-heptosyl-heptosyl-kdo2-lipidA in the cytosol. LPS heptose kinase I (LPS core synthesis), encoded by INITIAL.
- ADP-L-glycero-D-manno-heptose + phospho-heptosyl-heptosyl-kdo2-lipidA <-> ADP + heptosyl-phospho-heptosyl-heptosyl-kdo2-lipidA in the cytosol. heptosyltransferase III (LPS core synthesis), encoded by INITIAL.
- ATP + heptosyl-phospho-heptosyl-heptosyl-kdo2-lipidA <-> ADP + phospho-heptosyl-phospho-heptosyl-heptosyl-kdo2-lipidA in the cytosol. LPS heptose kinase II (LPS core synthesis), encoded by INITIAL.
- CMP-KDO + phospho-heptosyl-phospho-heptosyl-heptosyl-kdo2-lipidA <-> kdo-phospho-heptosyl-phospho-heptosyl-heptosyl-kdo2-lipidA + CMP in the cytosol. 3-deoxy-D-manno-octulosonic acid transferase III (LPS core biosynthesis), encoded by INITIAL.
- dTDP-rhamnose + kdo-phospho-heptosyl-phospho-heptosyl-heptosyl-kdo2-lipidA <-> inner core oligosaccharide lipid A + dTDP in the cytosol. rhamnosyltransferase I (LPS core biosynthesis), encoded by INITIAL.
- TTP + NAD <-> dTDP + NADP in the cytosol. NAD kinase (dTTP) (EC 2.7.1.23), encoded by peg_1035.
- UDP-glucose + inner core oligosaccharide lipid A <-> glucosyl-inner core oligosaccharide lipid A + UDP in the cytosol. glucosyltransferase I (LPS core synthesis), encoded by INITIAL.
- UDP-glucose + glucosyl-inner core oligosaccharide lipid A <-> galactosyl-glucosyl-inner core oligosaccharide lipid A + UDP in the cytosol. galactosyltransferase I (LPS core synthesis), encoded by INITIAL.
- UDP-glucose + galactosyl-glucosyl-inner core oligosaccharide lipid A <-> glucosyl-galactosyl-glucosyl-inner core oligosaccharide lipid A + UDP in the cytosol. glucosyltransferase II (LPS core synthesis), encoded by INITIAL.
- UDP-glucose + glucosyl-galactosyl-glucosyl-inner core oligosaccharide lipid A <-> glucosyl-glucosyl-galactosyl-glucosyl-inner core oligosaccharide lipid A + UDP in the cytosol. glucosyltransferase III (LPS core synthesis), encoded by INITIAL.
- ADP-L-glycero-D-manno-heptose + glucosyl-glucosyl-galactosyl-glucosyl-inner core oligosaccharide lipid A <-> core oligosaccharide lipid A + ADP in the cytosol. heptosyltransferase IV (LPS core synthesis), encoded by INITIAL.
- hexadecanoyl-acp + Malonyl-acyl-carrierprotein- + H+ -> 3-Oxooctodecanoyl-ACP + CO2 + ACP in the cytosol. 3-Oxooctodecanoyl-ACP:malonyl-[acyl-carrier-protein] C-acyltransferase (decarboxylating) (EC 2.3.1.0), encoded by peg_1472 or peg_1179 or peg_1112.
- NADPH + 3-Oxooctodecanoyl-ACP + H+ <-> 3-Hydroxyoctodecanoyl-ACP + NADP in the cytosol. 3-Hydroxyoctodecanoyl-ACP:NADP+ oxidoreductase (EC 1.1.1.0), encoded by peg_2122 or peg_1234 or peg_1476 or peg_32 or peg_2574 or peg_26.
- 3-Hydroxyoctodecanoyl-ACP <-> trans-Octodec-2-enoyl-ACP + H2O in the cytosol. trans-Octodec-2-enoyl-ACP hydro-lyase (EC 4.2.1.0), encoded by peg_831.
- NADH + trans-Octodec-2-enoyl-ACP + H+ -> NAD + Octodecanoyl-ACP in the cytosol. trans-Octodec-2-enoyl-ACP:NAD+ oxidoreductase (A-specific) (EC 1.3.1.0), encoded by peg_1511 or peg_1957.
- 5-Hydroxyisourate + H2O -> (S)(+)-Allantoin_C4H6N4O3 + CO2 in the cytosol. rxn04133, spontaneous (no gene).
- 5-Hydroxyisourate + H2O -> (R)-Allantoin + CO2 in the cytosol. rxn04132, spontaneous (no gene).
- AIR + ATP + H2CO3 -> Phosphate + 5'-Phosphoribosyl-4-carboxy-5-aminoimidazole + ADP + H+ in the cytosol. NCAIR synthetase and NCAIR mutase, encoded by peg_294 and peg_295.
- ALCTT <-> 2-Oxo-3-hydroxyisovalerate in the cytosol. 2-Acetolactate methylmutase (EC 5.4.99.3), encoded by peg_623.
- 4a-Hydroxytetrahydrobiopterin <-> Dihydrobiopterin + H2O in the cytosol. 4a-hydroxytetrahydrobiopterin hydro-lyase (EC 4.2.1.96), encoded by peg_1863.
- 2-C-methyl-D-erythritol2-4-cyclodiphosphate + NADH + H+ -> 1-Hydroxy-2-methyl-2-butenyl 4-diphosphate + NAD + H2O in the cytosol. MECDPDH, encoded by peg_269.
- 0.8807 TTP + 0.6692 dGTP + 0.884 dATP + 0.6684 dCTP <-> DNA + 3.1023 PPi in the cytosol. DNA synthesis, encoded by peg_11 or peg_595 or peg_1361 or peg_1085 or peg_883 or peg_1136 or peg_1199 or peg_879 or peg_1084 or peg_246 or peg_588 or peg_1907 or peg_529 or peg_1822 or peg_1942 or peg_1237 or peg_1941 or peg_1875 or peg_2726 or peg_1438 or peg_2736.
- 0.6331 UTP + 0.7706 ATP + 0.9496 GTP + 0.5853 CTP <-> mRNA + 2.9386 PPi in the cytosol. mRNA synthesis, encoded by peg_1286 and peg_462 and peg_531 and peg_2335 and peg_749 and peg_780 and peg_427 and peg_748 and peg_149 and peg_1966.
- fa1 + CoA + ATP + H+ -> fa1coa + AMP + PPi in the cytosol. FACOAL140(ISO) (EC 6.2.1.3), encoded by peg_1631.
- fa4 + CoA + ATP + H+ -> AMP + PPi + fa4coa in the cytosol. FACOAL150(anteiso) (EC 6.2.1.3), encoded by peg_1631.
- CoA + ATP + fa3 + H+ -> fa3coa + AMP + PPi in the cytosol. FACOAL150(ISO) (EC 6.2.1.3), encoded by peg_1631.
- CoA + ATP + fa6 + H+ -> fa6coa + AMP + PPi in the cytosol. FACOAL160(ISO) (EC 6.2.1.3), encoded by peg_1631.
- CoA + ATP + fa12 + H+ -> AMP + PPi + fa12coa in the cytosol. FACOAL170(anteiso) (EC 6.2.1.3), encoded by peg_1631.
- NADH + Nitrous oxide -> NAD + N2 + H2O in the cytosol. Nitrogen:(NAD) oxidoreductase (N2O-forming) (EC 1.7.99.6), encoded by peg_3033 and peg_3034.
- CoA + fa11 + ATP + H+ -> fa11coa + AMP + PPi in the cytosol. FACOAL170(ISO) (EC 6.2.1.3), encoded by peg_1631.
- DKDI + H2O -> DKH + H+ in the cytosol. rxn03931 (EC 3.7.1.-), encoded by peg_2631.
- DKH + ATP <-> DKHP + ADP in the cytosol. ATP:5-dehydro-2-deoxy-D-gluconate 6-phosphotransferase, encoded by peg_2632 and peg_2629.
- Sulfate + ATP + GTP + H2O <-> GDP + Phosphate + APS + PPi in the cytosol. Sulfate adenyltransferase, encoded by peg_1754 and peg_1753.
- trdrd + APS -> Sulfite + AMP + trdox in the cytosol. APSPTi (EC 1.8.4.10), encoded by peg_1764.
- NADH + (2E)-Tetradecenoyl-CoA + H+ -> NAD + Myristoyl-CoA in the cytosol. acyl-CoA dehydrogenase (tetradecanoyl-CoA), encoded by peg_2552 or peg_2878 or peg_3083 or peg_2272.
- NADH + (2E)-Dodecenoyl-CoA + H+ -> NAD + Lauroyl-CoA in the cytosol. acyl-CoA dehydrogenase (dodecanoyl-CoA), encoded by peg_2552 or peg_2878 or peg_3083 or peg_2272.
- NADH + (2E)-Decenoyl-CoA + H+ -> NAD + Decanoyl-CoA in the cytosol. acyl-CoA dehydrogenase (decanoyl-CoA), encoded by peg_2552 or peg_2878 or peg_3083 or peg_2272.
- NADH + (2E)-Octenoyl-CoA + H+ -> NAD + Octanoyl-CoA in the cytosol. acyl-CoA dehydrogenase (octanoyl-CoA), encoded by peg_2552 or peg_2878 or peg_3083 or peg_2272.
- S-Adenosyl-L-methionine + S + Dethiobiotin -> BIOT + L-Methionine + 5'-Deoxyadenosine + H+ in the cytosol. Biotin synthase (EC 2.8.1.6), encoded by peg_2835.
- gly-pro-L + H2O -> L-Proline + Glycine + H+ in the cytosol. aminopeptidase, encoded by peg_1323 or peg_718 or peg_1260 or peg_1947.
- 0.5 O2 + Precorrin 3A <-> Precorrin 3B in the cytosol. Precorrin 3A + Oxygen <=> Precorrin 3B, encoded by peg_714.
- O2 + 4 Cytochrome c2+ + 4 H+ <-> 4 Cytochrome c3+ + 2 H2O in the cytosol. Ferrocytochrome-c:oxygen oxidoreductase (EC 1.7.2.1, 1.9.3.1), encoded by peg_1461 or peg_1565 or peg_1465 or peg_1564 or peg_1464 or peg_1563 or peg_2382 or peg_3217.
- (2E)-Hexadecenoyl-CoA + NADH + H+ -> NAD + Palmitoyl-CoA in the cytosol. acyl-CoA dehydrogenase (hexadecanoyl-CoA), encoded by peg_2552 or peg_2878 or peg_3083 or peg_2272.
- trdrd + H2O2 -> trdox + 2 H2O in the cytosol. hydrogen peroxide reductase (thioredoxin) (EC 1.11.1.-), encoded by peg_2021.
- D-Glucose <-> D-Fructose in the cytosol. xylose isomerase (EC 5.3.1.5), encoded by peg_1386.
- Triphosphate + AMP + H+ <-> PPi + ADP in the cytosol. adenylate kinase (Inorganic triphosphate), encoded by peg_777.
- Reducedferredoxin + NADP + H+ <-> NADPH + Oxidizedferredoxin in the cytosol. Ferredoxin:NADP+ oxidoreductase (EC 1.18.1.2), encoded by peg_1590.
- 2-Octaprenyl-6-methoxyphenol + O2 -> 2-Octaprenyl-6-methoxy-1,4-benzoquinone + H2O in the cytosol. 2-octaprenyl-6-methoxyphenol hydroxylase, encoded by peg_165 or peg_2754.
- fe3 [extracellular space] + ATP [cytosol] + 2 Citrate [extracellular space] + H2O [cytosol] -> fe3 [cytosol] + Phosphate [cytosol] + 2 Citrate [cytosol] + ADP [cytosol] + H+ [cytosol]. iron (III) dicitrate transport via ABC system, encoded by peg_2664 or peg_2597 or peg_2596.
- Citrate <-> Isocitrate in the cytosol. citrate hydro-lyase (EC 4.2.1.3), encoded by peg_1854.
- 2-Methylbutyryl-CoA + FAD <-> Tiglyl-CoA + FADH2 in the cytosol. (S)-2-methylbutanoyl-CoA:acceptor 2,3-oxidoreductase (EC 1.3.99.12), encoded by peg_688.
- O2 + 2 2-Methylbutyryl-CoA -> 2 Tiglyl-CoA + 2 H2O in the cytosol. (S)-2-methylbutanoyl-CoA:oxygen 2,3-oxidoreductase (EC 1.3.99.2), encoded by peg_2552 or peg_2878 or peg_3083 or peg_2272.
- L-2-Lysophosphatidylethanolamine + H2O + H+ -> ocdca + Glycerophosphoethanolamine in the cytosol. Lysophospholipase L1 (2-acylglycerophosphoethanolamine, n-C18:0) (periplasm) (EC 3.1.1.5), encoded by peg_551 or peg_2106.
- Acetyl-CoA + Carboxybiotin-carboxyl-carrier protein <-> Malonyl-CoA + Holo-[carboxylase] in the cytosol. Acetyl-CoA:carbon-dioxide ligase (ADP-forming) (EC 6.4.1.2), encoded by peg_2019 and peg_39.
- ATP + Holo-[carboxylase] + H2CO3 <-> Phosphate + ADP + H+ + Carboxybiotin-carboxyl-carrier protein in the cytosol. biotin-carboxyl-carrier-protein:carbon-dioxide ligase (ADP-forming) (EC 6.3.4.14), encoded by peg_1143 and peg_1062 and peg_1061.